blankName (QuantitativeBiology/ai-hackathon-humangem): Propanoate metabolism
Organism: Homo sapiens
25 reactions and 43 genes.

1. Propanoate:CoA ligase (AMP-forming), EC 6.2.1.17, 6.2.1.1, 3.1.2.2
   ATP + CoA + propanoate -> AMP + PPi + propanoyl-CoA  (cytosol)
   Genes: ACSS3 or ACSS2 or ACSS1
   Evidence: PMID 11013297, 11013297, 10843999, 11150295, 1924964, 2009071, 7341659

2. Propionyladenylate:CoA propionyltransferase, EC 6.2.1.17, 6.2.1.1
   AMP + H+ + propanoyl-CoA <-> CoA + propinol adenylate  (cytosol)
   Genes: ACSS3 or ACSS2 or ACSS1
   Evidence: PMID 10843999, 1924964, 2009071, 2884217, 7341659

3. propanoyl-CoA:oxaloacetate C-propanoyltransferase (thioester-hydrolysing, 1-carboxyethyl-forming)
   H2O + OAA + propanoyl-CoA -> 2-methylcitrate + CoA + H+  (cytosol)

4. Propanoate:CoA ligase (AMP-forming), EC 6.2.1.17
   ATP + CoA + propanoate -> AMP + PPi + propanoyl-CoA  (mitochondria)
   Genes: ACSS3 or ACSS2 or ACSS1
   Evidence: PMID 10843999, 11150295, 1924964, 2009071, 7341659

5. MAR03212, EC 1.3.99.3, 1.3.8.7
   FAD + propanoyl-CoA -> acrylyl-CoA + FADH2  (mitochondria)
   Genes: ACADM or ACADS or ACAD8 or ACAD9 or ACADSB or ACAD11
   Evidence: PMID 10502673, 3597357, 4062874

6. Formation of 2-Methyl-3-Oxo-Valeryl Coa, EC 2.3.1.9
   2 propanoyl-CoA <-> CoA + 2-Methyl-3-Oxo-Valeryl Coenzyme A  (mitochondria)
   Genes: ACAT1

7. Formation of 2-Methyl-3-Oxo-Valerate
   H2O + 2-Methyl-3-Oxo-Valeryl Coenzyme A -> CoA + H+ + 2-Methyl-3-Oxo-Valerate  (mitochondria)

8. malonyl-CoA carboxy-lyase (acetyl-CoA-forming), EC 4.1.1.9
   H+ + malonyl-CoA -> acetyl-CoA + CO2  (cytosol)
   Genes: MLYCD
   Evidence: PMID 101148, 10455107, 15003260, 4180063, 4731972, 5578610, 9869665

9. malonyl-CoA carboxy-lyase (acetyl-CoA-forming), EC 4.1.1.9
   H+ + malonyl-CoA -> acetyl-CoA + CO2  (mitochondria)
   Genes: MLYCD
   Evidence: PMID 101148, 10455107, 15003260, 4180063, 4731972, 5578610, 9869665

10. malonyl-CoA carboxy-lyase (acetyl-CoA-forming), EC 4.1.1.9
   H+ + malonyl-CoA -> acetyl-CoA + CO2  (peroxisome)
   Genes: MLYCD
   Evidence: PMID 101148, 10455107, 15003260, 4180063, 4731972, 5578610, 9869665

11. ATP:propanoate adenylyltransferase, EC 6.2.1.1, 6.2.1.17
   ATP + H+ + propanoate -> PPi + propinol adenylate  (cytosol)
   Genes: ACSS3 or ACSS2 or ACSS1
   Evidence: PMID 10843999, 1924964, 2009071, 2884217, 7341659

12. ATP:propanoate adenylyltransferase, EC 6.2.1.1, 6.2.1.17
   ATP + H+ + propanoate -> PPi + propinol adenylate  (mitochondria)
   Genes: ACSS3 or ACSS2 or ACSS1
   Evidence: PMID 10843999, 1924964, 2009071, 2884217, 7341659

13. Acetoacetate carboxy-lyase (acetone-forming), EC 4.1.1.4
   acetoacetate + H+ -> acetone + CO2  (mitochondria)
   Evidence: PMID 4076528, 4624981, 963888

14. MAR04741, EC 3.1.2.4
   3-hydroxypropionyl-CoA + H2O -> CoA + H+ + hydracrylate  (mitochondria)
   Genes: HIBCH
   Evidence: PMID 10989434, 8188708, 8824301

15. 3-hydroxypropanoate:NAD+ oxidoreductase, EC 1.1.1.59
   hydracrylate + NAD+ -> 3-oxopropanoate + H+ + NADH  (mitochondria)
   Genes: DHCR24
   Evidence: PMID 13672942

16. 3-Oxopropanoate:NAD+ oxidoreductase (decarboxylating, CoA-acetylating), EC 1.2.1.18, 1.2.1.27
   3-oxopropanoate + CoA + NAD+ -> acetyl-CoA + CO2 + NADH  (mitochondria)
   Genes: ALDH6A1
   Evidence: PMID 10989432, 1527093, 2768248, 4285894

17. 3-oxopropionyl-CoA:NAD+ oxidoreductase
   2 H+ + malonyl-CoA + NADPH <-> H2O + NADP+ + 3-oxopropionyl-CoA  (mitochondria)

18. 3-hydroxypropionyl-CoA:NADP+ oxidoreductase, EC 1.1.1.-
   3-hydroxypropionyl-CoA + NADP+ <-> H+ + NADPH + 3-oxopropionyl-CoA  (mitochondria)
   Genes: HSD17B14 or HSD3B7 or DHRS2 or HTATIP2 or RDH10 or MDH1B or RDH12 or CBR4 or CTBP1 or RDH13 or BDH2 or HSD11B1L or SDR9C7 or SDR16C5 or HSD11B2 or SDR42E2 or SDR42E1 or WWOX or AKR1C1 or ADH5 or AKR1B10 or HSD17B11 or AKR1C4 or HSD17B8 or AKR1B15 or RDH14

19. 3-Hydroxypropionate Dehydrogenase, EC 1.1.1.59
   NAD+ + hydracrylate <-> H+ + NADH + 3-oxopropanoate  (cytosol)
   Evidence: PMID 4507604

20. Acetate Coenzyme A Ligase (ADP-Forming), EC 6.2.1.13
   ATP + CoA + propanoate -> ADP + Pi + propanoyl-CoA  (cytosol)
   Genes: ACSS2
   Evidence: PMID 10843999

21. 2-Methylisocitrate Dehydratase, EC 4.2.1.99
   H2O + (Z)-But-2-Ene-1,2,3-Tricarboxylate <-> (2S,3R)-3-Hydroxybutane-1,2,3-Tricarboxylate  (cytosol)
   Evidence: PMID 7675781, 856801

22. Formation of 2-Methyl-3-Hydroxy-Valerate
   H+ + NADH + 2-Methyl-3-Oxo-Valerate <-> NAD+ + 2-Methyl-3-Hydroxy-Valerate  (cytosol)

23. MAR03800, EC 1.2.4.4
   2-oxobutyrate + H+ + thiamin-PP -> CO2 + 2-(1-hydroxypropyl)thiamine diphosphate  (mitochondria)
   Genes: BCKDHA and BCKDHB
   Evidence: PMID 2649080, 283398, 3718468, 9381974

24. MAR20177, EC 1.2.4.4
   lipoamide + 2-(1-hydroxypropyl)thiamine diphosphate -> thiamin-PP + S-propanoyldihydrolipoamide  (mitochondria)
   Genes: BCKDHA and BCKDHB and DBT
   Evidence: PMID 29752936

25. MAR20178, EC 1.2.4.4
   CoA + S-propanoyldihydrolipoamide -> dihydrolipoamide + propanoyl-CoA  (mitochondria)
   Genes: DBT
   Evidence: PMID 3718468

Genes: ACSS3, ACSS2, ACSS1, ACADM, ACADS, ACAD8, ACAD9, ACADSB, ACAD11, BCKDHA, BCKDHB, MLYCD, ALDH6A1, DHCR24, HIBCH, HSD17B14, HSD3B7, DHRS2, HTATIP2, RDH10, MDH1B, RDH12, CBR4, CTBP1, RDH13, BDH2, HSD11B1L, SDR9C7, SDR16C5, HSD11B2, SDR42E2, SDR42E1, WWOX, AKR1C1, ADH5, AKR1B10, HSD17B11, AKR1C4, HSD17B8, AKR1B15, RDH14, ACAT1, DBT